One subsystem of Path2Models BMID000000140444, a genome-scale metabolic model of Haloterrigena turkmenica (strain ATCC 51198 / DSM 5511 / NCIMB 13204 / VKM B-1734): 14 reactions and 28 genes.
The model assigns no subsystems; reactions are grouped by the KEGG pathway of their KEGG reaction, so a group may be only a fragment of its pathway. Arrows are two-way because the pipeline did not curate directions.

1. butanoyl-CoA:acetyl-CoA C-butanoyltransferase, EC 2.3.1.155, 2.3.1.16, 2.3.1.9
   CoA + 3-oxohexanoyl-CoA ⇌ acetyl-CoA(4-) + butanoyl-CoA  (intracellular)
   Genes: HTUR_RS04440 [Htur_0896] or HTUR_RS08395 [Htur_1711] or HTUR_RS09480 [Htur_1926] or HTUR_RS11565 [Htur_2345] or HTUR_RS18645 [Htur_3781] or HTUR_RS18670 [Htur_3786] or HTUR_RS20565 [Htur_4195] or HTUR_RS21625 [Htur_4421] or HTUR_RS24355 [Htur_5165] or HTUR_RS01910 [Htur_0389]

2. Hexanoyl-CoA:acetyl-CoA C-acyltransferase, EC 2.3.1.155, 2.3.1.16, 2.3.1.9
   CoA + 3-oxooctanoyl-CoA ⇌ acetyl-CoA(4-) + hexanoyl-CoA  (intracellular)
   Genes: HTUR_RS01910 [Htur_0389]

3. Octanoyl-CoA:acetyl-CoA C-acyltransferase, EC 2.3.1.155, 2.3.1.16, 2.3.1.9
   CoA + 3-oxodecanoyl-CoA ⇌ acetyl-CoA(4-) + octanoyl-CoA(4-)  (intracellular)
   Genes: HTUR_RS01910 [Htur_0389]

4. Decanoyl-CoA:acetyl-CoA C-acyltransferase, EC 2.3.1.155, 2.3.1.16, 2.3.1.9
   CoA + 3-oxolauroyl-CoA ⇌ acetyl-CoA(4-) + decanoyl-CoA  (intracellular)
   Genes: HTUR_RS01910 [Htur_0389]

5. Lauroyl-CoA:acetyl-CoA C-acyltransferase, EC 2.3.1.155, 2.3.1.16, 2.3.1.9
   CoA + 3-oxotetradecanoyl-CoA ⇌ acetyl-CoA(4-) + lauroyl-CoA(4-)  (intracellular)
   Genes: HTUR_RS01910 [Htur_0389]

6. myristoyl-CoA:acetylCoA C-myristoyltransferase, EC 2.3.1.155, 2.3.1.16, 2.3.1.9
   CoA + 3-oxopalmitoyl-CoA(4-) ⇌ acetyl-CoA(4-) + myristoyl-CoA(4-)  (intracellular)
   Genes: HTUR_RS01910 [Htur_0389]

7. trans-Tetradec-2-enoyl-CoA reductase, EC 1.3.1.38, 1.3.1.8
   H(+) + NADPH + trans-tetradec-2-enoyl-CoA ⇌ myristoyl-CoA(4-) + NADP(+)  (intracellular)
   Genes: HTUR_RS00045 [Htur_0010] or HTUR_RS02520 [Htur_0503] or HTUR_RS04670 [Htur_0944]

8. hexadecanoyl-CoA:NADP+ trans-2-oxidoreductase, EC 1.3.1.38, 1.3.1.8
   H(+) + (E)-hexadec-2-enoyl-CoA + NADPH ⇌ NADP(+) + palmitoyl-CoA  (intracellular)
   Genes: HTUR_RS00045 [Htur_0010] or HTUR_RS02520 [Htur_0503] or HTUR_RS04670 [Htur_0944]

9. trans-Dodec-2-enoyl-CoA reductase, EC 1.3.1.38, 1.3.1.8
   H(+) + NADPH + trans-dodec-2-enoyl-CoA(4-) ⇌ lauroyl-CoA(4-) + NADP(+)  (intracellular)
   Genes: HTUR_RS00045 [Htur_0010] or HTUR_RS02520 [Htur_0503] or HTUR_RS04670 [Htur_0944]

10. trans-Dec-2-enoyl-CoA reductase, EC 1.3.1.38, 1.3.1.8
   H(+) + trans-dec-2-enoyl-CoA + NADPH ⇌ decanoyl-CoA + NADP(+)  (intracellular)
   Genes: HTUR_RS00045 [Htur_0010] or HTUR_RS02520 [Htur_0503] or HTUR_RS04670 [Htur_0944]

11. trans-Oct-2-enoyl-CoA reductase, EC 1.3.1.38, 1.3.1.8
   H(+) + NADPH + trans-oct-2-enoyl-CoA ⇌ octanoyl-CoA(4-) + NADP(+)  (intracellular)
   Genes: HTUR_RS00045 [Htur_0010] or HTUR_RS02520 [Htur_0503] or HTUR_RS04670 [Htur_0944]

12. trans-Hex-2-enoyl-CoA reductase, EC 1.3.1.38, 1.3.1.8
   H(+) + NADPH + trans-hex-2-enoyl-CoA ⇌ NADP(+) + hexanoyl-CoA  (intracellular)
   Genes: HTUR_RS00045 [Htur_0010] or HTUR_RS02520 [Htur_0503] or HTUR_RS04670 [Htur_0944]

13. Palmitoyl-CoA hydrolase, EC 3.1.2.2, 3.1.2.22
   H2O + palmitoyl-CoA ⇌ H(+) + palmitate + CoA  (intracellular)
   Genes: HTUR_RS01850 [Htur_0377] or HTUR_RS07895 [Htur_1609]

14. (S)-Hydroxydecanoyl-CoA hydro-lyase, EC 4.2.1.17, 4.2.1.74
   H2O + trans-dec-2-enoyl-CoA ⇌ (S)-3-hydroxydecanoyl-CoA  (intracellular)
   Genes: MetaCyc_GH7B_5168_MONOMER or MetaCyc_GH7B_3852_MONOMER or MetaCyc_GH7B_3868_MONOMER or MetaCyc_GH7B_4228_MONOMER or MetaCyc_GH7B_4234_MONOMER or MetaCyc_GH7B_4251_MONOMER or MetaCyc_GH7B_4252_MONOMER or MetaCyc_GH7B_4255_MONOMER or MetaCyc_GH7B_486_MONOMER or MetaCyc_GH7B_1334_MONOMER or MetaCyc_GH7B_1640_MONOMER or MetaCyc_GH7B_1688_MONOMER or MetaCyc_GH7B_2389_MONOMER

Genes: HTUR_RS04440, HTUR_RS08395, HTUR_RS09480, HTUR_RS11565, HTUR_RS18645, HTUR_RS18670, HTUR_RS20565, HTUR_RS21625, HTUR_RS24355, HTUR_RS01910, HTUR_RS00045, HTUR_RS02520, HTUR_RS04670, HTUR_RS01850, HTUR_RS07895, MetaCyc_GH7B_5168_MONOMER, MetaCyc_GH7B_3852_MONOMER, MetaCyc_GH7B_3868_MONOMER, MetaCyc_GH7B_4228_MONOMER, MetaCyc_GH7B_4234_MONOMER, MetaCyc_GH7B_4251_MONOMER, MetaCyc_GH7B_4252_MONOMER, MetaCyc_GH7B_4255_MONOMER, MetaCyc_GH7B_486_MONOMER, MetaCyc_GH7B_1334_MONOMER, MetaCyc_GH7B_1640_MONOMER, MetaCyc_GH7B_1688_MONOMER, MetaCyc_GH7B_2389_MONOMER

Subsystem: Fatty acid elongation